DS_GAPFILLED (AmDeep/Metabolic-Modelling-Project): monolignol glucosides biosynthesis
Organism: an organism or community that the file does not name
3 reactions.
The model file names no subsystems; reactions are grouped by the subsystem or pathway that their identifiers have in BiGG, VMH, KEGG or MetaCyc, so a group may be only a fragment of its pathway.

- UDP-glucose + Ferulaldehyde ⇌ UDP + 2-methoxy-4-[(1E)-3-oxoprop-1-en-1-yl]phenyl beta-D-glucopyranoside in the cytosol. RXN-91 (EC 2.4.1.-), no gene assigned.
- UDP-glucose + Sinapaldehyde ⇌ UDP + (E)-sinapaldehyde glucopyranoside in the cytosol. RXN-92 (EC 2.4.1.-), no gene assigned.
- UDP-glucose + Dihydroconiferyl alcohol ⇌ UDP + dihydroconiferyl alcohol glucoside in the cytosol. RXN-95 (EC 2.4.1.-), no gene assigned.